One subsystem of AA3 (Toepfer-Lab/C7-maize-syncom), a genome-scale metabolic model of an organism or community that the file does not name: 4 reactions and 4 genes.
The model file names no subsystems; reactions are grouped by the subsystem or pathway that their identifiers have in BiGG, VMH, KEGG or MetaCyc, so a group may be only a fragment of its pathway.

reaction | equation | compartment | EC | gene rule | PMID
Arabino-3-hexulose-6-P Isomerase | D-Fructose 6-phosphate → Arabino-3-hexulose-6-P | cytosol | - | WP_079235800.1 | -
Ribulose-5-P Synthetase | Arabino-3-hexulose-6-P → Formaldehyde + D-Ribulose 5-phosphate | cytosol | - | WP_079238857.1 | -
Aldose 1-epimerase | Alpha D-glucose ⇌ D-Glucose | cytosol | 5.1.3.3 | WP_079238602.1 | -
Tagatose-6-phosphate kinase | ATP + D-Tagatose 6-phosphate → ADP + D-Tagatose 1,6-biphosphate + H+ | cytosol | - | WP_079237478.1 | -

Subsystem: Carbohydrate Metabolism